Propanoate metabolism in Micromonospora aurantiaca ATCC 27029
Subsystem of EMBL GEMs Micromonospora aurantiaca ATCC 27029, a genome-scale metabolic model of Micromonospora aurantiaca ATCC 27029. It holds 3 reactions and 7 genes.
The model file names no subsystems; reactions are grouped by the subsystem or pathway that their identifiers have in BiGG, VMH, KEGG or MetaCyc, so a group may be only a fragment of its pathway.

reaction | equation | compartment | EC | gene rule | PMID
Acetyl-CoA synthase (propionate) | ATP + CoA + Propionate (n-C3:0) -> AMP + Propanoyl-CoA + Diphosphate | cytosol | 6.2.1.17 | WP_013283634.1 or WP_013288043.1 | -
Propionyl-CoA carboxylase | ATP + Bicarbonate + Propanoyl-CoA -> ADP + H+ + (S)-Methylmalonyl-CoA + Phosphate | cytosol | 6.4.1.3 | WP_013283287.1 or (WP_013284033.1 and WP_013289011.1) or (WP_013289011.1 and WP_013289012.1) | -
(S)-Methylmalonate semialdehyde:NAD+ oxidoreductase (CoA-propanoylating) | CoA + NAD+ + (S)-Methylmalonate semialdehyde -> CO2 + NADH + Propanoyl-CoA | cytosol | 1.2.1.27 | WP_047890592.1 | -

Genes: WP_013283634.1, WP_013288043.1, WP_047890592.1, WP_013283287.1, WP_013284033.1, WP_013289011.1, WP_013289012.1